# Cardiolipin Biosynthesis CL(i-13:0/i-17:0/i-18:0/i-16:0) (SMP0058733, PW059658)

Organism: Homo sapiens
Category: Disease

## Summary
Cardiolipin (CL) is an important component of the inner mitochondrial membrane where it constitutes about 20% of the total lipid composition. It is essential for the optimal function of numerous enzymes that are involved in mitochondrial energy metabolism. (Wikipedia) Cardiolipin biosynthesis occurs mainly in the mitochondria, but there also exists an alternative synthesis route for CDP-diacylglycerol that takes place in the endoplasmic reticulum. This second route may supplement this pathway. All membrane-localized enzymes are coloured dark green in the image. First, dihydroxyacetone phosphate (or glycerone phosphate) from glycolysis is used by the cytosolic enzyme glycerol-3-phosphate dehydrogenase [NAD(+)] to synthesize sn-glycerol 3-phosphate. Second, the mitochondrial outer membrane enzyme glycerol-3-phosphate acyltransferase esterifies an acyl-group to the sn-1 position of sn-glycerol 3-phosphate to form 1-acyl-sn-glycerol 3-phosphate (lysophosphatidic acid or LPA). Third, the enzyme 1-acyl-sn-glycerol-3-phosphate acyltransferase converts LPA into phosphatidic acid (PA or 1,2-diacyl-sn-glycerol 3-phosphate) by esterifying an acyl-group to the sn-2 position of the glycerol backbone. PA is then transferred to the inner mitochondrial membrane to continue cardiolipin synthesis. Fourth, magnesium-dependent phosphatidate cytidylyltransferase catalyzes the conversion of PA into CDP-diacylglycerol. Fifth, CDP-diacylglycerol--glycerol-3-phosphate 3-phosphatidyltransferase synthesizes phosphatidylglycerophosphate (PGP). Sixth, phosphatidylglycerophosphatase and protein-tyrosine phosphatase dephosphorylates PGP to form phosphatidylglycerol (PG). Last, cardiolipin synthase catalyzes the synthesis of cardiolipin by transferring a phosphatidyl group from a second CDP-diacylglycerol to PG. It requires a divalent metal cation cofactor. Newly synthesized cardiolipins undergo remodeling, a process carried out by the enzyme tafazzin. A mutated tafazzin gene disrupts this post-synthetic remodeling and causes Barth syndrome (BTHS), an X-linked human disease (PMID: 16973164). BTHS patients seem to lack acyl specificity and consequently, many potential cardiolipin species can exist (PMID: 16226238).

## Reactions
1. NADH + Dihydroxyacetone phosphate + Hydrogen Ion => NAD + Glycerol 3-phosphate; catalysed by Glycerol-3-phosphate dehydrogenase [NAD(+)], cytoplasmic (GPD1)
2. Isotridecanoyl-CoA + Glycerol 3-phosphate => Coenzyme A + LPA(i-13:0/0:0); catalysed by Glycerol-3-phosphate acyltransferase 1, mitochondrial (GPAM)
3. LPA(i-13:0/0:0) + Isoheptadecanoyl-CoA => Coenzyme A + PA(i-13:0/i-17:0); catalysed by 1-acyl-sn-glycerol-3-phosphate acyltransferase epsilon (AGPAT5)
4. Cytidine triphosphate + PA(i-13:0/i-17:0) => CDP-DG(i-13:0/i-17:0) + Pyrophosphate; catalysed by Phosphatidate cytidylyltransferase 2 (CDS2); EC 2.7.7.41
5. CDP-DG(i-13:0/i-17:0) + Glycerol 3-phosphate => Cytidine monophosphate + PGP(i-13:0/i-17:0); catalysed by CDP-diacylglycerol--glycerol-3-phosphate 3-phosphatidyltransferase, mitochondrial (PGS1); EC 2.7.8.5
6. Water + PGP(i-13:0/i-17:0) => PG(i-13:0/i-17:0) + Phosphate; catalysed by Phosphatidylglycerophosphatase and protein-tyrosine phosphatase 1 (PTPMT1)
7. PG(i-13:0/i-17:0) + CDP-DG(i-18:0/i-16:0) => Cytidine monophosphate + CL(i-13:0/i-17:0/i-18:0/i-16:0); catalysed by Cardiolipin synthase (CRLS1)

## Linked pathways
Glycolysis via Dihydroxyacetone phosphate

## Proteins
Phosphatidate cytidylyltransferase 2 (CDS2, O95674); Cardiolipin synthase (CRLS1, Q9UJA2); CDP-diacylglycerol--glycerol-3-phosphate 3-phosphatidyltransferase, mitochondrial (PGS1, Q32NB8); Glycerol-3-phosphate acyltransferase 1, mitochondrial (GPAM, Q9HCL2); Glycerol-3-phosphate dehydrogenase [NAD(+)], cytoplasmic (GPD1, P21695); Phosphatidylglycerophosphatase and protein-tyrosine phosphatase 1 (PTPMT1, Q8WUK0); 1-acyl-sn-glycerol-3-phosphate acyltransferase epsilon (AGPAT5, Q9NUQ2)

## Metabolites
CDP-DG(i-13:0/i-17:0); CDP-DG(i-18:0/i-16:0); CL(i-13:0/i-17:0/i-18:0/i-16:0); Coenzyme A; Cytidine monophosphate; Cytidine triphosphate; Dihydroxyacetone phosphate; Glycerol 3-phosphate; Hydrogen Ion; Isoheptadecanoyl-CoA; Isotridecanoyl-CoA; LPA(i-13:0/0:0); NAD; NADH; PA(i-13:0/i-17:0); PG(i-13:0/i-17:0); PGP(i-13:0/i-17:0); Phosphate; Pyrophosphate; Water

## References
PMID 16678169, PMID 21173190, PMID 22409430, PMID 18238778, PMID 16460752, PMID 24549054, PMID 7772607, PMID 14702039, PMID 17974005